# Ribosome - Pseudoxanthomonas suwonensis J1
KEGG pathway psuw03010
Organism: Pseudoxanthomonas suwonensis J1 (Prokaryotes > Bacteria > other Gammaproteobacteria > Pseudoxanthomonas)
Derived from the reference map by orthology, which does not show that the pathway is active here.
Class: Genetic Information Processing > Translation

## Genes
  rpsA (WQ53_00340): 30S ribosomal protein S1 [K02945]
  WQ53_12790: 30S ribosomal protein S2 [K02967]
  WQ53_03725: 30S ribosomal protein S3 [K02982]
  WQ53_03640: 30S ribosomal protein S4 [K02986]
  WQ53_03670: 30S ribosomal protein S5 [K02988]
  WQ53_15060: 30S ribosomal protein S6 [K02990]
  WQ53_03775: 30S ribosomal protein S7 [K02992]
  WQ53_03685: 30S ribosomal protein S8 [K02994]
  WQ53_06085: 30S ribosomal protein S9 [K02996]
  rpsJ (WQ53_03760): 30S ribosomal protein S10 [K02946]
  WQ53_03645: 30S ribosomal protein S11 [K02948]
  WQ53_03780: 30S ribosomal protein S12 [K02950]
  WQ53_03650: 30S ribosomal protein S13 [K02952]
  WQ53_03690: 30S ribosomal protein S14 [K02954]
  WQ53_14220: 30S ribosomal protein S15 [K02956]
  rpsP (WQ53_13160): 30S ribosomal protein S16 [K02959]
  WQ53_03710: 30S ribosomal protein S17 [K02961]
  rpsR (WQ53_15065): 30S ribosomal protein S18 [K02963]
  WQ53_03735: 30S ribosomal protein S19 [K02965]
  WQ53_13070: 30S ribosomal protein S20 [K02968]
  rpsU (WQ53_06860): 30S ribosomal protein S21 [K02970]
  WQ53_15305: hypothetical protein [K02979]
  WQ53_03805: 50S ribosomal protein L1 [K02863]
  WQ53_03740: 50S ribosomal protein L2 [K02886]
  WQ53_03755: 50S ribosomal protein L3 [K02906]
  rplD (WQ53_03750): 50S ribosomal protein L4 [K02926]
  WQ53_03695: 50S ribosomal protein L5 [K02931]
  WQ53_03680: 50S ribosomal protein L6 [K02933]
  rplL (WQ53_03795): 50S ribosomal protein L7/L12 [K02935]
  rplI (WQ53_15070): 50S ribosomal protein L9 [K02939]
  WQ53_03800: 50S ribosomal protein L10 [K02864]
  WQ53_03810: 50S ribosomal protein L11 [K02867]
  WQ53_06090: 50S ribosomal protein L13 [K02871]
  WQ53_03705: 50S ribosomal protein L14 [K02874]
  WQ53_03660: 50S ribosomal protein L15 [K02876]
  WQ53_03720: 50S ribosomal protein L16 [K02878]
  rplQ (WQ53_03630): 50S ribosomal protein L17 [K02879]
  WQ53_03675: 50S ribosomal protein L18 [K02881]
  WQ53_13175: 50S ribosomal protein L19 [K02884]
  rplT (WQ53_13750): 50S ribosomal protein L20 [K02887]
  WQ53_13055: 50S ribosomal protein L21 [K02888]
  WQ53_03730: 50S ribosomal protein L22 [K02890]
  rplW (WQ53_03745): 50S ribosomal protein L23 [K02892]
  rplX (WQ53_03700): 50S ribosomal protein L24 [K02895]
  WQ53_03860: 50S ribosomal protein L25 [K02897]
  WQ53_13060: 50S ribosomal protein L27 [K02899]
  rpmB (WQ53_09080): 50S ribosomal protein L28 [K02902]
  WQ53_03715: 50S ribosomal protein L29 [K02904]
  WQ53_03665: 50S ribosomal protein L30 [K02907]
  WQ53_04205: 50S ribosomal protein L31 type [K02909]
  rpmF (WQ53_02005): 50S ribosomal protein L32 [K02911]
  WQ53_09075: 50S ribosomal protein L33 [K02913]
  rpmH (WQ53_08085): 50S ribosomal protein L34 [K02914]
  WQ53_13745: 50S ribosomal protein L35 [K02916]
  rpmJ (WQ53_00350): 50S ribosomal protein L36 [K02919]
  WQ53_08780: 16S ribosomal RNA [K01977]
  WQ53_08795: 23S ribosomal RNA [K01980]
  WQ53_08800: 5S ribosomal RNA [K01985]
